Path2Models BMID000000140240: Carbon fixation pathways in prokaryotes
Organism: Mycoplasma mycoides subsp. capri LC str. 95010
7 reactions and 9 genes.
The model assigns no subsystems; reactions are grouped by the KEGG pathway of their KEGG reaction, so a group may be only a fragment of its pathway. Arrows are two-way because the pipeline did not curate directions.

reaction | equation | compartment | EC | gene rule | PMID
MNXR4502_i: acetyl-CoA:phosphate acetyltransferase | CoA + acetyl phosphate(2-) ⇌ acetyl-CoA(4-) + phosphate | intracellular | 2.3.1.8 | MLC_2680 | -
MNXR56605_i: pyruvate:ferredoxin 2-oxidoreductase (CoA-acetylating) | H(+) + CO(2) + reduced ferredoxin + acetyl-CoA(4-) ⇌ CoA + oxidized ferredoxin + pyruvate | intracellular | 1.2.7.-, 1.2.7.1 | MLC_2690 or MLC_2700 or MLC_2710 or MLC_2720 or MLC_5240 | -
MNXR3972_i: 2-oxoglutarate:ferredoxin oxidoreductase (decarboxylating) | 2 H(+) + CO(2) + 2 reduced ferredoxin + succinyl-CoA(5-) ⇌ CoA + 2 oxidized ferredoxin + 2-oxoglutarate | intracellular | 1.2.7.3 | MLC_2690 or MLC_5240 | -
MNXR4414_i: ATP:pyruvate,water phosphotransferase | H2O + pyruvate + ATP ⇌ 2 H(+) + AMP + phosphoenolpyruvate + phosphate | intracellular | 2.7.9.2 | MLC_2770 | -
MNXR390_i: ATP:acetate phosphotransferase | acetyl phosphate(2-) + ADP ⇌ acetate + ATP | intracellular | 2.7.2.1, 2.7.2.15 | MLC_2670 | -
MNXR3642_i: 5,10-methylenetetrahydrofolate:NADP+ oxidoreductase | (6R)-5,10-methylenetetrahydrofolate + NADP(+) ⇌ (6R)-5,10-methenyltetrahydrofolate + NADPH | intracellular | 1.5.1.5 | MLC_7060 | -
MNXR3641_i: 5,10-Methenyltetrahydrofolate 5-hydrolase (decyclizing) | H2O + (6R)-5,10-methenyltetrahydrofolate ⇌ H(+) + 10-formyltetrahydrofolate(2-) | intracellular | 3.5.4.9, 6.3.4.3 | MLC_7060 | -

Genes: MLC_2680, MLC_2670, MLC_7060, MLC_2690, MLC_2700, MLC_2710, MLC_2720, MLC_5240, MLC_2770